Glycine and Serine Metabolism in an organism or community that the file does not name
Subsystem of bg11-EX_photon_e478.046-treatment_5h_37.5Context_Model (extrevaro/e-merlin), a genome-scale metabolic model of an organism or community that the file does not name. It holds 5 reactions and 5 genes.
The model file names no subsystems; reactions are grouped by the subsystem or pathway that their identifiers have in BiGG, VMH, KEGG or MetaCyc, so a group may be only a fragment of its pathway.

reaction | equation | compartment | EC | gene rule | PMID
Glycine hydroxymethyltransferase, reversible | 5,6,7,8-Tetrahydrofolate + L-Serine ⇌ H2O + Glycine + 5,10-Methylenetetrahydrofolate | cytosol | 2.1.2.1 | SGL_RS04690 | -
Alanine glyoxylate aminotransferase  irreversible | L-Alanine + Glyoxylate ⇌ Pyruvate + Glycine | cytosol | 2.6.1.44 | SGL_RS11200 | -
Homoserine dehydrogenase  NADH   irreversible | H+ + NADH + L-Aspartate 4-semialdehyde ⇌ NAD+ + L-Homoserine | cytosol | 1.1.1.3 | SGL_RS14120 | -
Phosphoglycerate dehydrogenase | NAD+ + 3-Phospho-D-glycerate → H+ + NADH + 3-Phosphohydroxypyruvate | cytosol | 1.1.1.95 | SGL_RS08600 | -
L-serine deaminase | L-Serine → Pyruvate + Ammonium | cytosol | 4.3.1.15, 4.3.1.17, 4.3.1.19 | SGL_RS06140 | -